# Fatty acid metabolism - Helicobacter cetorum MIT 00-7128
KEGG pathway hce01212
Organism: Helicobacter cetorum MIT 00-7128 (Prokaryotes > Bacteria > Campylobacterota > Helicobacter)
The steps and any description are KEGG's general ones. This genome's genes are matched to them by orthology.
Class: Pathway map

Fatty acid biosynthesis, elongation (module M00083, complete in this genome)
1. Acetyl-[acyl-carrier protein] + Malonyl-[acyl-carrier protein] => Acetoacetyl-[acp]. Acetyl-[acyl-carrier protein] + Malonyl-[acyl-carrier protein] <=> Acetoacetyl-[acp] + CO2 + Acyl-carrier protein (R04355, EC 2.3.1.179). Catalysed by 3-oxoacyl-[acyl-carrier-protein] synthase II: HCW_06345.
2. Acetoacetyl-[acp] => (3R)-3-Hydroxybutanoyl-[acyl-carrier protein]. (3R)-3-Hydroxybutanoyl-[acyl-carrier protein] + NADP+ <=> Acetoacetyl-[acp] + NADPH + H+ (R04533, EC 1.1.1.100). Catalysed by 3-oxoacyl-[acyl-carrier protein] reductase: fabG (HCW_06335).
3. (3R)-3-Hydroxybutanoyl-[acyl-carrier protein] => But-2-enoyl-[acyl-carrier protein]. (3R)-3-Hydroxybutanoyl-[acyl-carrier protein] <=> But-2-enoyl-[acyl-carrier protein] + H2O (R04428, EC 4.2.1.59). Catalysed by 3-hydroxyacyl-[acyl-carrier-protein] dehydratase: fabZ (HCW_01095).
4. But-2-enoyl-[acyl-carrier protein] => Butyryl-[acp]. Butyryl-[acp] + NAD+ <=> But-2-enoyl-[acyl-carrier protein] + NADH + H+ (R04429, EC 1.3.1.9). Catalysed by enoyl-[acyl-carrier protein] reductase I: HCW_02995. Alternatively: Butyryl-[acp] + NADP+ <=> But-2-enoyl-[acyl-carrier protein] + NADPH + H+ (R04430, EC 1.3.1.10). Catalysed by enoyl-[acyl-carrier protein] reductase I: HCW_02995.
5. Butyryl-[acp] + Malonyl-[acyl-carrier protein] => 3-Oxohexanoyl-[acp]. Butyryl-[acp] + Malonyl-[acyl-carrier protein] <=> 3-Oxohexanoyl-[acp] + CO2 + Acyl-carrier protein (R04952, EC 2.3.1.179). Catalysed by 3-oxoacyl-[acyl-carrier-protein] synthase II: HCW_06345.
6. 3-Oxohexanoyl-[acp] => (3R)-3-Hydroxyhexanoyl-[acyl-carrier protein]. (3R)-3-Hydroxyhexanoyl-[acyl-carrier protein] + NADP+ <=> 3-Oxohexanoyl-[acp] + NADPH + H+ (R04953, EC 1.1.1.100). Catalysed by 3-oxoacyl-[acyl-carrier protein] reductase: fabG.
7. (3R)-3-Hydroxyhexanoyl-[acyl-carrier protein] => trans-Hex-2-enoyl-[acp]. (3R)-3-Hydroxyhexanoyl-[acyl-carrier protein] <=> trans-Hex-2-enoyl-[acp] + H2O (R04954, EC 4.2.1.59). Catalysed by 3-hydroxyacyl-[acyl-carrier-protein] dehydratase: fabZ.
8. trans-Hex-2-enoyl-[acp] => Hexanoyl-[acp]. Hexanoyl-[acp] + NAD+ <=> trans-Hex-2-enoyl-[acp] + NADH + H+ (R04955, EC 1.3.1.9). Catalysed by enoyl-[acyl-carrier protein] reductase I: HCW_02995. Alternatively: Hexanoyl-[acp] + NADP+ <=> trans-Hex-2-enoyl-[acp] + NADPH + H+ (R04956, EC 1.3.1.10). Catalysed by enoyl-[acyl-carrier protein] reductase I: HCW_02995.
9. Hexanoyl-[acp] + Malonyl-[acyl-carrier protein] => 3-Oxooctanoyl-[acp]. Hexanoyl-[acp] + Malonyl-[acyl-carrier protein] <=> 3-Oxooctanoyl-[acp] + CO2 + Acyl-carrier protein (R04957, EC 2.3.1.179). Catalysed by 3-oxoacyl-[acyl-carrier-protein] synthase II: HCW_06345.
10. 3-Oxooctanoyl-[acp] => (3R)-3-Hydroxyoctanoyl-[acyl-carrier protein]. (3R)-3-Hydroxyoctanoyl-[acyl-carrier protein] + NADP+ <=> 3-Oxooctanoyl-[acp] + NADPH + H+ (R04536, EC 1.1.1.100). Catalysed by 3-oxoacyl-[acyl-carrier protein] reductase: fabG.
11. (3R)-3-Hydroxyoctanoyl-[acyl-carrier protein] => trans-Oct-2-enoyl-[acp]. (3R)-3-Hydroxyoctanoyl-[acyl-carrier protein] <=> trans-Oct-2-enoyl-[acp] + H2O (R04537, EC 4.2.1.59). Catalysed by 3-hydroxyacyl-[acyl-carrier-protein] dehydratase: fabZ.
12. trans-Oct-2-enoyl-[acp] => Octanoyl-[acp]. Octanoyl-[acp] + NAD+ <=> trans-Oct-2-enoyl-[acp] + NADH + H+ (R04958, EC 1.3.1.9). Catalysed by enoyl-[acyl-carrier protein] reductase I: HCW_02995. Alternatively: Octanoyl-[acp] + NADP+ <=> trans-Oct-2-enoyl-[acp] + NADPH + H+ (R04959, EC 1.3.1.10). Catalysed by enoyl-[acyl-carrier protein] reductase I: HCW_02995.
13. Octanoyl-[acp] + Malonyl-[acyl-carrier protein] => 3-Oxodecanoyl-[acp]. Octanoyl-[acp] + Malonyl-[acyl-carrier protein] <=> 3-Oxodecanoyl-[acp] + CO2 + Acyl-carrier protein (R04960, EC 2.3.1.179). Catalysed by 3-oxoacyl-[acyl-carrier-protein] synthase II: HCW_06345.
14. 3-Oxodecanoyl-[acp] => (3R)-3-Hydroxydecanoyl-[acyl-carrier protein]. (3R)-3-Hydroxydecanoyl-[acyl-carrier protein] + NADP+ <=> 3-Oxodecanoyl-[acp] + NADPH (R04534, EC 1.1.1.100). Catalysed by 3-oxoacyl-[acyl-carrier protein] reductase: fabG.
15. (3R)-3-Hydroxydecanoyl-[acyl-carrier protein] => trans-Dec-2-enoyl-[acp]. (3R)-3-Hydroxydecanoyl-[acyl-carrier protein] <=> trans-Dec-2-enoyl-[acp] + H2O (R04535, EC 4.2.1.59). Catalysed by 3-hydroxyacyl-[acyl-carrier-protein] dehydratase: fabZ.
16. trans-Dec-2-enoyl-[acp] => Decanoyl-[acp]. Decanoyl-[acp] + NAD+ <=> trans-Dec-2-enoyl-[acp] + NADH + H+ (R04961, EC 1.3.1.9). Catalysed by enoyl-[acyl-carrier protein] reductase I: HCW_02995. Alternatively: Decanoyl-[acp] + NADP+ <=> trans-Dec-2-enoyl-[acp] + NADPH + H+ (R04962, EC 1.3.1.10). Catalysed by enoyl-[acyl-carrier protein] reductase I: HCW_02995.
17. Decanoyl-[acp] + Malonyl-[acyl-carrier protein] => 3-Oxododecanoyl-[acp]. Decanoyl-[acp] + Malonyl-[acyl-carrier protein] <=> 3-Oxododecanoyl-[acp] + CO2 + Acyl-carrier protein (R04963, EC 2.3.1.179). Catalysed by 3-oxoacyl-[acyl-carrier-protein] synthase II: HCW_06345.
18. 3-Oxododecanoyl-[acp] => (3R)-3-Hydroxydodecanoyl-[acyl-carrier protein]. (3R)-3-Hydroxydodecanoyl-[acyl-carrier protein] + NADP+ <=> 3-Oxododecanoyl-[acp] + NADPH + H+ (R04964, EC 1.1.1.100). Catalysed by 3-oxoacyl-[acyl-carrier protein] reductase: fabG.
19. (3R)-3-Hydroxydodecanoyl-[acyl-carrier protein] => trans-Dodec-2-enoyl-[acp]. (3R)-3-Hydroxydodecanoyl-[acyl-carrier protein] <=> trans-Dodec-2-enoyl-[acp] + H2O (R04965, EC 4.2.1.59). Catalysed by 3-hydroxyacyl-[acyl-carrier-protein] dehydratase: fabZ.
20. trans-Dodec-2-enoyl-[acp] => Dodecanoyl-[acyl-carrier protein]. Dodecanoyl-[acyl-carrier protein] + NAD+ <=> trans-Dodec-2-enoyl-[acp] + NADH + H+ (R04724, EC 1.3.1.9). Catalysed by enoyl-[acyl-carrier protein] reductase I: HCW_02995. Alternatively: Dodecanoyl-[acyl-carrier protein] + NADP+ <=> trans-Dodec-2-enoyl-[acp] + NADPH + H+ (R04725, EC 1.3.1.10). Catalysed by enoyl-[acyl-carrier protein] reductase I: HCW_02995.
21. Dodecanoyl-[acyl-carrier protein] + Malonyl-[acyl-carrier protein] => 3-Oxotetradecanoyl-[acp]. Dodecanoyl-[acyl-carrier protein] + Malonyl-[acyl-carrier protein] <=> 3-Oxotetradecanoyl-[acp] + CO2 + Acyl-carrier protein (R04726, EC 2.3.1.179). Catalysed by 3-oxoacyl-[acyl-carrier-protein] synthase II: HCW_06345.
22. 3-Oxotetradecanoyl-[acp] => (3R)-3-Hydroxytetradecanoyl-[acyl-carrier protein]. (3R)-3-Hydroxytetradecanoyl-[acyl-carrier protein] + NADP+ <=> 3-Oxotetradecanoyl-[acp] + NADPH + H+ (R04566, EC 1.1.1.100). Catalysed by 3-oxoacyl-[acyl-carrier protein] reductase: fabG.
23. (3R)-3-Hydroxytetradecanoyl-[acyl-carrier protein] => trans-Tetradec-2-enoyl-[acp]. (3R)-3-Hydroxytetradecanoyl-[acyl-carrier protein] <=> trans-Tetradec-2-enoyl-[acp] + H2O (R04568, EC 4.2.1.59). Catalysed by 3-hydroxyacyl-[acyl-carrier-protein] dehydratase: fabZ.
24. trans-Tetradec-2-enoyl-[acp] => Tetradecanoyl-[acp]. Tetradecanoyl-[acp] + NAD+ <=> trans-Tetradec-2-enoyl-[acp] + NADH + H+ (R04966, EC 1.3.1.9). Catalysed by enoyl-[acyl-carrier protein] reductase I: HCW_02995. Alternatively: Tetradecanoyl-[acp] + NADP+ <=> trans-Tetradec-2-enoyl-[acp] + NADPH + H+ (R04967, EC 1.3.1.10). Catalysed by enoyl-[acyl-carrier protein] reductase I: HCW_02995.
25. Tetradecanoyl-[acp] + Malonyl-[acyl-carrier protein] => 3-Oxohexadecanoyl-[acp]. Tetradecanoyl-[acp] + Malonyl-[acyl-carrier protein] <=> 3-Oxohexadecanoyl-[acp] + CO2 + Acyl-carrier protein (R04968, EC 2.3.1.179). Catalysed by 3-oxoacyl-[acyl-carrier-protein] synthase II: HCW_06345.
26. 3-Oxohexadecanoyl-[acp] => (3R)-3-Hydroxypalmitoyl-[acyl-carrier protein]. (3R)-3-Hydroxypalmitoyl-[acyl-carrier protein] + NADP+ <=> 3-Oxohexadecanoyl-[acp] + NADPH + H+ (R04543, EC 1.1.1.100). Catalysed by 3-oxoacyl-[acyl-carrier protein] reductase: fabG.
27. (3R)-3-Hydroxypalmitoyl-[acyl-carrier protein] => trans-Hexadec-2-enoyl-[acp]. (3R)-3-Hydroxypalmitoyl-[acyl-carrier protein] <=> trans-Hexadec-2-enoyl-[acp] + H2O (R04544, EC 4.2.1.59). Catalysed by 3-hydroxyacyl-[acyl-carrier-protein] dehydratase: fabZ.
28. trans-Hexadec-2-enoyl-[acp] => Hexadecanoyl-[acp]. Hexadecanoyl-[acp] + NAD+ <=> trans-Hexadec-2-enoyl-[acp] + NADH + H+ (R04969, EC 1.3.1.9). Catalysed by enoyl-[acyl-carrier protein] reductase I: HCW_02995. Alternatively: Hexadecanoyl-[acp] + NADP+ <=> trans-Hexadec-2-enoyl-[acp] + NADPH + H+ (R04970, EC 1.3.1.10). Catalysed by enoyl-[acyl-carrier protein] reductase I: HCW_02995.

Fatty acid biosynthesis, initiation (module M00082, complete in this genome)
1. Acetyl-CoA => Malonyl-CoA. ATP + Acetyl-CoA + HCO3- <=> ADP + Orthophosphate + Malonyl-CoA (R00742, EC 6.4.1.2). Catalysed by acetyl-CoA carboxylase, biotin carboxylase subunit: HCW_04910; acetyl-CoA carboxylase carboxyl transferase subunit alpha: HCW_06350; acetyl-CoA carboxylase carboxyl transferase subunit beta: HCW_06425; acetyl-CoA carboxylase biotin carboxyl carrier protein: HCW_04905.
2. Malonyl-CoA => Malonyl-[acyl-carrier protein]. Malonyl-CoA + Acyl-carrier protein <=> CoA + Malonyl-[acyl-carrier protein] (R01626, EC 2.3.1.39). Catalysed by [acyl-carrier-protein] S-malonyltransferase: HCW_02350.
3. From the substrate of step 1: Acetyl-CoA => Acetyl-[acyl-carrier protein]. Reaction R01624. No gene is listed for this step.
4. Acetyl-[acyl-carrier protein] + Malonyl-[acyl-carrier protein] => Acetoacetyl-[acp]. Reaction R04355 (HCW_06345), as in step 1 of module M00083.
  Alternative to steps 3-4: Acetyl-CoA + Malonyl-[acyl-carrier protein] => Acetoacetyl-[acp]. Acetyl-CoA + Malonyl-[acyl-carrier protein] <=> Acetoacetyl-[acp] + CoA + CO2 (R10707, EC 2.3.1.180). Catalysed by 3-oxoacyl-[acyl-carrier-protein] synthase III: HCW_03030.

Further reactions
  Hexadecanoyl-[acp] => 3-Oxostearoyl-[acp]. Hexadecanoyl-[acp] + Malonyl-[acyl-carrier protein] <=> 3-Oxostearoyl-[acp] + Acyl-carrier protein + CO2 (R07762, EC 2.3.1.179). Catalysed by 3-oxoacyl-[acyl-carrier-protein] synthase II: HCW_06345.
  3-Oxostearoyl-[acp] => (3R)-3-Hydroxyoctadecanoyl-[acyl-carrier protein]. 3-Oxostearoyl-[acp] + NADPH + H+ <=> (3R)-3-Hydroxyoctadecanoyl-[acyl-carrier protein] + NADP+ (R07763, EC 1.1.1.100). Catalysed by 3-oxoacyl-[acyl-carrier protein] reductase: fabG.
  (3R)-3-Hydroxyoctadecanoyl-[acyl-carrier protein] => (2E)-Octadecenoyl-[acp]. (3R)-3-Hydroxyoctadecanoyl-[acyl-carrier protein] <=> (2E)-Octadecenoyl-[acp] + H2O (R07764, EC 2.3.1.-, 4.2.1.-). Catalysed by 3-hydroxyacyl-[acyl-carrier-protein] dehydratase: fabZ.
  (2E)-Octadecenoyl-[acp] => Octadecanoyl-[acyl-carrier protein]. (2E)-Octadecenoyl-[acp] + NADH + H+ <=> Octadecanoyl-[acyl-carrier protein] + NAD+ (R07765, EC 1.3.1.9). Catalysed by enoyl-[acyl-carrier protein] reductase I: HCW_02995.

Modules complete in this genome
  Fatty acid biosynthesis, initiation (M00082)
  Fatty acid biosynthesis, elongation (M00083)
